Nicotinate and nicotinamide metabolism in Pasteurella multocida
Subsystem of 747.973 (emmamglass/PATHGENN), a genome-scale metabolic model of Pasteurella multocida. It holds 18 reactions and 21 genes.
The model file names no subsystems; reactions are grouped by the subsystem or pathway that their identifiers have in BiGG, VMH, KEGG or MetaCyc, so a group may be only a fragment of its pathway.
Gene identifiers with a prefix, such as gdj:Gdia_1083, appear to be sequence matches in KEGG and can belong to other species.

1. NAD diphosphatase (rxn38181_c), EC 3.6.1.22, 3.6.1.9
   H2O + NAD => AMP + 2 H+ + Nicotinamide ribonucleotide  (cytosol)
   Genes: pdag:4362423_01498 or pdag:4362423_01603

2. Atp:Nicotinamide-Nucleotide Adenylyltransferase, Nucleus (rxn35311_c), EC 2.7.7.1, 2.7.7.18
   Nicotinamide ribonucleotide + ATP <=> NAD + PPi  (cytosol)
   Genes: pdag:4362423_01893 or gdj:Gdia_1083

3. ATP:N-ribosylnicotinamide 5'-phosphotransferase (rxn01671_c), EC 2.7.1.22
   N-Ribosylnicotinamide + ATP <=> ADP + H+ + Nicotinamide ribonucleotide  (cytosol)
   Genes: pdag:4362423_01893

4. Nicotinamide ribonucleotide phosphohydrolase (rxn30860_c), EC 3.1.3.5
   H2O + Nicotinamide ribonucleotide <=> Phosphate + N-Ribosylnicotinamide  (cytosol)
   Genes: bhud:A6A11_03440 or bana:BARAN1_0251 or pdag:4362423_01681 or pdag:4362423_02114 or pdag:4362423_01418 or pdag:4362423_01728

5. N-ribosylnicotinamide ribohydrolase (rxn15165_c), EC 3.2.2.-, 3.2.2.1
   H2O + N-Ribosylnicotinamide => H+ + Nicotinamide + beta-D-Ribofuranose  (cytosol)
   Genes: pdag:4362423_01923

6. Nicotinamidase (rxn38280_c), EC 3.5.1.19, 3.5.1.4
   Nicotinamide + H2O <=> Niacin + NH3  (cytosol)
   Genes: amo:Anamo_1011

7. Nicotinate D-ribonucleoside:orthophosphate ribosyltransferase (rxn01647_c), EC 2.4.2.1
   Nicotinate D-ribonucleoside + Phosphate <=> H+ + Niacin + Ribose 1-phosphate  (cytosol)
   Genes: pdag:4362423_01596

8. Nicotinate Phosphoribosyltransferase (rxn31946_c), EC 2.4.2.11
   PPi + Nicotinate ribonucleotide <=> PRPP + Niacin  (cytosol)
   Genes: aaxa:NCTC10138_01451

9. Nicotinamide-D-Ribonucleotide:Diphosphate Phospho-Alpha-D-Ribosyltransferase (rxn00941_c), EC 2.4.2.12
   PRPP + Nicotinamide => PPi + Nicotinamide ribonucleotide  (cytosol)
   Genes: pdag:4362423_01249

10. N-Ribosylnicotinamide:orthophosphate ribosyltransferase (rxn01646_c), EC 2.4.2.1
   Phosphate + N-Ribosylnicotinamide <=> H+ + Nicotinamide + Ribose 1-phosphate  (cytosol)
   Genes: pdag:4362423_01596

11. L-Aspartate Oxidase (rxn20003_c), EC 1.4.3.16
   O2 + L-Aspartate => Iminoaspartate + H2O2  (cytosol)
   Genes: hsc:HVS_16260

12. Quinolinate Synthase (rxn20661_c), EC 2.5.1.72
   Glycerone-phosphate + Iminoaspartate => Quinolinate + 2 H2O + Phosphate + H+  (cytosol)
   Genes: saga:M5M_19155

13. Rxnbwi-19.X (rxn38696_c), EC 2.7.1.23
   ATP + NAD <=> NADP + ADP + H+  (cytosol)
   Genes: pdag:4362423_00203

14. Nad(P)(+) Transhydrogenase (B-Specific) (rxn32580_c), EC 1.6.1.1, 1.6.1.2, 1.6.1.3
   NAD + NADPH <=> NADH + NADP  (cytosol)
   Genes: pdag:4362423_00973 or pdag:4362423_00974

15. Atp:Nicotinamide-Nucleotide Adenylyltransferase, Nucleus (rxn35310_c), EC 2.7.7.1, 2.7.7.18
   Nicotinate ribonucleotide + ATP => Deamido-NAD + PPi  (cytosol)
   Genes: pdag:4362423_01893 or gdj:Gdia_1083

16. Deamino-NAD+ nucleotidohydrolase (rxn02154_c), EC 3.6.1.22, 3.6.1.9
   H2O + Deamido-NAD <=> AMP + 2 H+ + Nicotinate ribonucleotide  (cytosol)
   Genes: pdag:4362423_01498 or pdag:4362423_01603

17. Nicotinate D-ribonucleotide phosphohydrolase (rxn02400_c), EC 3.1.3.5
   H2O + Nicotinate ribonucleotide => Nicotinate D-ribonucleoside + Phosphate  (cytosol)
   Genes: bhud:A6A11_03440 or bana:BARAN1_0251 or pdag:4362423_01681 or pdag:4362423_02114 or pdag:4362423_01418 or pdag:4362423_01728

18. Nad(+) Synthase (Glutamine-Hydrolysing) (rxn33083_c), EC 6.3.5.1
   H2O + ATP + L-Glutamine + Deamido-NAD => NAD + PPi + AMP + L-Glutamate + 2 H+  (cytosol)
   Genes: lhk:LHK_01269

Genes: pdag:4362423_01893, gdj:Gdia_1083, pdag:4362423_01498, pdag:4362423_01603, hsc:HVS_16260, pdag:4362423_00203, amo:Anamo_1011, bhud:A6A11_03440, bana:BARAN1_0251, pdag:4362423_01681, pdag:4362423_02114, pdag:4362423_01418, pdag:4362423_01728, pdag:4362423_00973, pdag:4362423_00974, pdag:4362423_01923, pdag:4362423_01596, lhk:LHK_01269, aaxa:NCTC10138_01451, saga:M5M_19155, pdag:4362423_01249